Riboflavin metabolism in Homo sapiens
Subsystem of LIHC (SysBioChalmers/EnzymeConstrained_humanModels), a genome-scale metabolic model of Homo sapiens. It holds 5 reactions and 13 genes.

reaction | equation | compartment | EC | gene rule | PMID
HMR_6509 | FAD + H2O => AMP + FMN + 2 H+ | cytosol | 3.6.1.9, 3.6.1.18 | ENPP3 or ENPP1 | 11579996, 11946484, 1315502, 5636362, 8881717, 9211338
HMR_6507 | FMN + H2O => Pi + riboflavin | cytosol | 3.1.3.2 | ACP3 or ACP5 or ACP4 or ACP1 or PXYLP1 or ACP6 or ACP7 | 12623014, 14630025
HMR_6506 | ATP + riboflavin => ADP + FMN + H+ | cytosol | 2.7.1.26 | RFK | 12623014, 14630025
HMR_6508 | ATP + FMN + H+ => FAD + PPi | cytosol | 2.7.7.2 | FLAD1 or LENEP | 16643857, 2157358, 6298797
HMR_6511 | FAD + H+ + NADPH => FADH2 + NADP+ | cytosol | 1.5.1.30 | BLVRB | 10620517